One subsystem of KBase model GCF_000013765.1, a genome-scale metabolic model of Shewanella denitrificans OS217: 9 reactions and 10 genes.
The model file names no subsystems; reactions are grouped by the subsystem or pathway that their identifiers have in BiGG, VMH, KEGG or MetaCyc, so a group may be only a fragment of its pathway.

- 1-deoxy-D-xylulose5-phosphate + 3-Amino-2-oxopropyl phosphate -> 2 H2O + Phosphate + H+ + Pyridoxine phosphate in the cytosol. pyridoxine 5'-phosphate synthase (EC 2.6.99.2), encoded by SDEN_RS14360. KEGG R05838.
- O2 + Pyridoxine phosphate -> Pyridoxal phosphate + H2O2 in the cytosol. Pyridoxine 5-phosphate:oxygen oxidoreductase (deaminating) (EC 1.4.3.5), encoded by SDEN_RS06090 and SDEN_RS11815. KEGG R00278.
- H2O + NAD + D-Erythrose4-phosphate -> NADH + 2 H+ + 4-Phosphoerythronate in the cytosol. D-erythrose 4-phosphate:NAD+ oxidoreductase (EC 1.2.1.72), encoded by (SDEN_RS18455 and SDEN_RS09325) or SDEN_RS05650. KEGG R01825.
- NAD + 4-Phosphoerythronate <-> NADH + H+ + 2-Oxo-3-hydroxy-4-phosphobutanoate in the cytosol. 4-phospho-D-erythronate:NAD+ 2-oxidoreductase (EC 1.1.1.290), encoded by SDEN_RS07765. KEGG R04210.
- 2-Oxoglutarate + 4-(Phosphonooxy)-threonine <-> L-Glutamate + 2-Oxo-3-hydroxy-4-phosphobutanoate in the cytosol. O-Phospho-4-hydroxy-L-threonine:2-oxoglutarate aminotransferase (EC 2.6.1.52), encoded by SDEN_RS10160. KEGG R05085.
- H2O + O2 + Pyridoxamine phosphate -> NH3 + Pyridoxal phosphate + H2O2 in the cytosol. Pyridoxamine-5'-phosphate:oxygen oxidoreductase (deaminating) (EC 1.4.3.5), encoded by SDEN_RS06090 and SDEN_RS11815. KEGG R00277.
- NAD + 4-(Phosphonooxy)-threonine <-> NADH + H+ + 2-Amino-3-oxo-4-phosphonooxybutyrate in the cytosol. NAD-dependent threonine 4-phosphate dehydrogenase (EC 1.1.1.262), encoded by SDEN_RS15015. KEGG R05681.
- H2O + 4-(Phosphonooxy)-threonine -> Phosphate + 4-Hydroxy-L-threonine in the cytosol. O-Phospho-4-hydroxy-L-threonine phospho-lyase (adding water) (EC 4.2.3.1), encoded by SDEN_RS14235. KEGG R05086.
- L-Glutamine + Glyceraldehyde3-phosphate + D-Ribulose5-phosphate -> 3 H2O + Phosphate + Pyridoxal phosphate + L-Glutamate + H+ in the cytosol. Pyridoxal 5-phosphate synthase, no gene assigned.

Genes: SDEN_RS14360, SDEN_RS18455, SDEN_RS09325, SDEN_RS05650, SDEN_RS06090, SDEN_RS11815, SDEN_RS15015, SDEN_RS07765, SDEN_RS14235, SDEN_RS10160

Subsystem: Vitamin B6 metabolism